1318743.3 (emmamglass/ProbioticsAndWomensHealth): Naphthalene degradation
Organism: Bartonella ancashensis
5 reactions and 2 genes.
The model file names no subsystems; reactions are grouped by the subsystem or pathway that their identifiers have in BiGG, VMH, KEGG or MetaCyc, so a group may be only a fragment of its pathway.
The model names genes by KEGG entries, such as bals:HWV54_06770. These are probably homologs, not this organism's own genes.

1. Alcohol:Nad+ Oxidoreductase, EC 1.1.1.1
   (2-Naphthyl)methanol + NAD ⇌ 2-Naphthaldehyde + NADH + H+  (cytosol)
   Genes: bals:HWV54_06770

2. 1-Hydroxymethylnaphthalene:Nad+ Oxidoreductase, EC 1.1.1.1
   1-Naphthalenemethanol + NAD ⇌ 1-Naphthaldehyde + NADH + H+  (cytosol)
   Genes: bals:HWV54_06770

3. Salicylate,Nadh:Oxygen Oxidoreductase (1-Hydroxylating,Decarboxylating), EC 1.14.13.1
   m-Cresotic acid + NADH + O2 + 2 H+ → 4-Methylcatechol + H2O + NAD + CO2  (cytosol)
   Genes: banc:PU02_0917

4. Salicylate,Nadh:Oxygen Oxidoreductase (1-Hydroxylating,Decarboxylating), EC 1.14.13.1
   3-Methylsalicylate + NADH + O2 + 2 H+ → 3-Methylcatechol + H2O + NAD + CO2  (cytosol)
   Genes: banc:PU02_0917

5. Salicylate,Nadh:Oxygen Oxidoreductase (1-Hydroxylating,Decarboxylating), EC 1.14.13.1
   4-Hydroxymethylsalicylate + NADH + O2 + 2 H+ → 4-Hydroxymethylcatechol + H2O + NAD + CO2  (cytosol)
   Genes: banc:PU02_0917

Genes: bals:HWV54_06770, banc:PU02_0917